Streptomycin biosynthesis in an organism or community that the file does not name
Subsystem of Escherichia_28 (cgj-tang/MAMBO_MCMC_run), a genome-scale metabolic model of an organism or community that the file does not name. It holds 6 reactions and 5 genes.
The model file names no subsystems; reactions are grouped by the subsystem or pathway that their identifiers have in BiGG, VMH, KEGG or MetaCyc, so a group may be only a fragment of its pathway.

- Glucose-1-phosphate + TTP <-> PPi + dTDPglucose in the cytosol_0. dTTP:alpha-D-glucose-1-phosphate thymidylyltransferase (EC 2.7.7.24), encoded by (kb|g.3201.peg.3682) or (kb|g.3201.peg.1374).
- dTDPglucose -> H2O + dTDP-4-oxo-6-deoxy-D-glucose in the cytosol_0. dTDPglucose 4,6-hydro-lyase (EC 4.2.1.46), encoded by kb|g.3201.peg.1443.
- dTDP-4-oxo-6-deoxy-D-glucose -> dTDP-4-oxo-L-rhamnose in the cytosol_0. dTDP-4-dehydro-6-deoxy-D-glucose 3,5-epimerase (EC 5.1.3.13), encoded by unknown gene.
- NADPH + H+ + dTDP-4-oxo-L-rhamnose -> NADP + dTDP-rhamnose in the cytosol_0. dTDP-6-deoxy-L-mannose:NADP+ 4-oxidoreductase (EC 1.1.1.133), encoded by unknown gene.
- H2O + Inositol 3-phosphate -> Phosphate + H+ + L-Inositol in the cytosol_0. 1D-myo-Inositol 3-phosphate phosphahydrolase (EC 3.1.3.25), encoded by kb|g.3201.peg.3791.
- ATP + D-Glucose <-> ADP + D-glucose-6-phosphate in the cytosol_0. ATP:D-glucose 6-phosphotransferase (EC 2.7.1.1, 2.7.1.2), encoded by kb|g.3201.peg.2022.